Biosynthesis of amino acids - Xenorhabdus poinarii
KEGG pathway xpo01230
Organism: Xenorhabdus poinarii (Prokaryotes > Bacteria > Enterobacteria > Xenorhabdus)
The steps and any description are KEGG's general ones. This genome's genes are matched to them by orthology.
Class: Pathway map

This map presents a modular architecture of the biosynthesis pathways of twenty amino acids, which may be viewed as consisting of the core part and its extensions. The core part is the KEGG module for conversion of three-carbon compounds from glyceraldehyde-3P to pyruvate, together with the pathways around serine and glycine. This KEGG module is the most conserved one in the KEGG MODULE database and is found in almost all the completely sequenced genomes. The extensions are the pathways containing the reaction modules RM001, RM033, RM032, and RM002 for biosynthesis of branched-chain amino acids (left) and basic amino acids (bottom), and the pathways for biosynthesis of histidine and aromatic amino acids (top right). It is interesting to note that the so-called essential amino acids that cannot be synthesized in human and other organisms generally appear in these extensions. Furthermore, the bottom extension of basic amino acids appears to be most divergent containing multiple pathways for lysine biosynthesis and multiple gene sets for arginine biosynthesis.

Valine/isoleucine biosynthesis, pyruvate => valine / 2-oxobutanoate => isoleucine (module M00019, complete in this genome)
(1) Pyruvate => (S)-2-Acetolactate. (S)-2-Acetolactate + CO2 <=> 2 Pyruvate (R00226, EC 2.2.1.6). Catalysed by acetolactate synthase I/II/III large subunit: ilvI (XPG1_0667), ilvG (XPG1_3496); acetolactate synthase I/III small subunit: ilvH (XPG1_0668); acetolactate synthase II small subunit: ilvM (XPG1_3495).
(2) (S)-2-Acetolactate <=> 3-Hydroxy-3-methyl-2-oxobutanoic acid (R05071, EC 1.1.1.86). Catalysed by ketol-acid reductoisomerase: ilvC (XPG1_3490).
(3) 3-Hydroxy-3-methyl-2-oxobutanoic acid => (R)-2,3-Dihydroxy-3-methylbutanoate. (R)-2,3-Dihydroxy-3-methylbutanoate + NADP+ <=> 3-Hydroxy-3-methyl-2-oxobutanoic acid + NADPH + H+ (R04440, EC 1.1.1.86). Catalysed by ketol-acid reductoisomerase: ilvC.
* Alternative to steps 2-3: (S)-2-Acetolactate => (R)-2,3-Dihydroxy-3-methylbutanoate. (R)-2,3-Dihydroxy-3-methylbutanoate + NADP+ <=> (S)-2-Acetolactate + NADPH + H+ (R04439, EC 1.1.1.86). Catalysed by ketol-acid reductoisomerase: ilvC.
(4) (R)-2,3-Dihydroxy-3-methylbutanoate => 3-Methyl-2-oxobutanoic acid. (R)-2,3-Dihydroxy-3-methylbutanoate <=> 3-Methyl-2-oxobutanoic acid + H2O (R04441, EC 4.2.1.9). Catalysed by dihydroxy-acid dehydratase: ilvD (XPG1_3493).
(5) 3-Methyl-2-oxobutanoic acid <=> L-Valine. L-Valine + 2-Oxoglutarate <=> 3-Methyl-2-oxobutanoic acid + L-Glutamate (R01214, EC 2.6.1.42). Catalysed by branched-chain amino acid aminotransferase: ilvE (XPG1_3494).
(6) New starting compound: 2-Oxobutanoate => (S)-2-Aceto-2-hydroxybutanoate. Pyruvate + 2-Oxobutanoate <=> (S)-2-Aceto-2-hydroxybutanoate + CO2 (R08648, EC 2.2.1.6). Catalysed by acetolactate synthase I/II/III large subunit: ilvI, ilvG; acetolactate synthase I/III small subunit: ilvH; acetolactate synthase II small subunit: ilvM.
(7) (S)-2-Aceto-2-hydroxybutanoate <=> (R)-3-Hydroxy-3-methyl-2-oxopentanoate (R05069, EC 1.1.1.86). Catalysed by ketol-acid reductoisomerase: ilvC.
(8) (R)-3-Hydroxy-3-methyl-2-oxopentanoate => (R)-2,3-Dihydroxy-3-methylpentanoate. (R)-2,3-Dihydroxy-3-methylpentanoate + NADP+ <=> (R)-3-Hydroxy-3-methyl-2-oxopentanoate + NADPH + H+ (R05068, EC 1.1.1.86). Catalysed by ketol-acid reductoisomerase: ilvC.
(9) (R)-2,3-Dihydroxy-3-methylpentanoate => (S)-3-Methyl-2-oxopentanoic acid. (R)-2,3-Dihydroxy-3-methylpentanoate <=> (S)-3-Methyl-2-oxopentanoic acid + H2O (R05070, EC 4.2.1.9). Catalysed by dihydroxy-acid dehydratase: ilvD.
(10) (S)-3-Methyl-2-oxopentanoic acid <=> L-Isoleucine. L-Isoleucine + 2-Oxoglutarate <=> (S)-3-Methyl-2-oxopentanoic acid + L-Glutamate (R02199, EC 2.6.1.42). Catalysed by branched-chain amino acid aminotransferase: ilvE.

Methionine biosynthesis, aspartate => homoserine => methionine (module M00017, complete in this genome)
(1) L-Aspartate => 4-Phospho-L-aspartate. ATP + L-Aspartate <=> ADP + 4-Phospho-L-aspartate (R00480, EC 2.7.2.4). Catalysed by aspartate kinase: lysC (XPG1_3124); bifunctional aspartokinase / homoserine dehydrogenase 1: thrA (XPG1_2815); bifunctional aspartokinase / homoserine dehydrogenase 2: metL (XPG1_3575).
(2) 4-Phospho-L-aspartate => L-Aspartate 4-semialdehyde. L-Aspartate 4-semialdehyde + Orthophosphate + NADP+ <=> 4-Phospho-L-aspartate + NADPH + H+ (R02291, EC 1.2.1.11). Catalysed by aspartate-semialdehyde dehydrogenase: asd (XPG1_0005).
(3) L-Aspartate 4-semialdehyde => L-Homoserine. L-Homoserine + NAD+ <=> L-Aspartate 4-semialdehyde + NADH + H+ (R01773, EC 1.1.1.3). Catalysed by bifunctional aspartokinase / homoserine dehydrogenase 1: thrA; bifunctional aspartokinase / homoserine dehydrogenase 2: metL. Alternatively: L-Homoserine + NADP+ <=> L-Aspartate 4-semialdehyde + NADPH + H+ (R01775, EC 1.1.1.3). Catalysed by bifunctional aspartokinase / homoserine dehydrogenase 1: thrA; bifunctional aspartokinase / homoserine dehydrogenase 2: metL.
(4) L-Homoserine => O-Succinyl-L-homoserine. Succinyl-CoA + L-Homoserine <=> CoA + O-Succinyl-L-homoserine (R01777, EC 2.3.1.46). Catalysed by homoserine O-succinyltransferase/O-acetyltransferase: metA (XPG1_3131).
(5) O-Succinyl-L-homoserine => L-Cystathionine. O-Succinyl-L-homoserine + L-Cysteine <=> L-Cystathionine + Succinate (R03260, EC 2.5.1.48). Catalysed by cystathionine gamma-synthase: metB (XPG1_3576).
(6) From the product of step 3: L-Homoserine => O-Phospho-L-homoserine. ATP + L-Homoserine <=> ADP + O-Phospho-L-homoserine (R01771, EC 2.7.1.39). Catalysed by homoserine kinase: thrB (XPG1_2816).
(7) O-Phospho-L-homoserine => L-Cystathionine. Reaction R13363. No gene is listed for this step.
(8) L-Cystathionine => L-Homocysteine. L-Cystathionine + H2O <=> L-Homocysteine + Ammonia + Pyruvate (R01286, EC 4.4.1.13). Catalysed by cysteine-S-conjugate beta-lyase: metC (XPG1_2982); cysteine-S-conjugate beta-lyase: XPG1_0441.
(9) L-Homocysteine => L-Methionine. 5-Methyltetrahydropteroyltri-L-glutamate + L-Homocysteine <=> Tetrahydropteroyltri-L-glutamate + L-Methionine (R04405, EC 2.1.1.14). Catalysed by 5-methyltetrahydropteroyltriglutamate--homocysteine methyltransferase: metE (XPG1_3097).

Histidine biosynthesis, PRPP => histidine (module M00026, complete in this genome)
(1) 5-Phospho-alpha-D-ribose 1-diphosphate => 1-(5-Phospho-D-ribosyl)-ATP. 1-(5-Phospho-D-ribosyl)-ATP + Diphosphate <=> ATP + 5-Phospho-alpha-D-ribose 1-diphosphate (R01071, EC 2.4.2.17). Catalysed by ATP phosphoribosyltransferase: hisG (XPG1_2248).
(2) 1-(5-Phospho-D-ribosyl)-ATP => Phosphoribosyl-AMP. 1-(5-Phospho-D-ribosyl)-ATP + H2O <=> Phosphoribosyl-AMP + Diphosphate (R04035, EC 3.6.1.31). Catalysed by phosphoribosyl-AMP cyclohydrolase / phosphoribosyl-ATP pyrophosphohydrolase: hisI (XPG1_2255).
(3) Phosphoribosyl-AMP => 5-(5-Phospho-D-ribosylaminoformimino)-1-(5-phosphoribosyl)-imidazole-4-carboxamide. Phosphoribosyl-AMP + H2O <=> 5-(5-Phospho-D-ribosylaminoformimino)-1-(5-phosphoribosyl)-imidazole-4-carboxamide (R04037, EC 3.5.4.19). Catalysed by phosphoribosyl-AMP cyclohydrolase / phosphoribosyl-ATP pyrophosphohydrolase: hisI.
(4) 5-(5-Phospho-D-ribosylaminoformimino)-1-(5-phosphoribosyl)-imidazole-4-carboxamide <=> N-(5'-Phospho-D-1'-ribulosylformimino)-5-amino-1-(5''-phospho-D-ribosyl)-4-imidazolecarboxamide (R04640, EC 5.3.1.16). Catalysed by phosphoribosylformimino-5-aminoimidazole carboxamide ribotide isomerase: hisA (XPG1_2253).
(5) N-(5'-Phospho-D-1'-ribulosylformimino)-5-amino-1-(5''-phospho-D-ribosyl)-4-imidazolecarboxamide => D-erythro-1-(Imidazol-4-yl)glycerol 3-phosphate. N-(5'-Phospho-D-1'-ribulosylformimino)-5-amino-1-(5''-phospho-D-ribosyl)-4-imidazolecarboxamide + L-Glutamine <=> D-erythro-1-(Imidazol-4-yl)glycerol 3-phosphate + 1-(5'-Phosphoribosyl)-5-amino-4-imidazolecarboxamide + L-Glutamate (R04558, EC 4.3.2.10). Catalysed by imidazole glycerol-phosphate synthase subunit HisF: hisF (XPG1_2254); imidazole glycerol-phosphate synthase subunit HisH: hisH (XPG1_2252).
(6) D-erythro-1-(Imidazol-4-yl)glycerol 3-phosphate => 3-(Imidazol-4-yl)-2-oxopropyl phosphate. D-erythro-1-(Imidazol-4-yl)glycerol 3-phosphate <=> 3-(Imidazol-4-yl)-2-oxopropyl phosphate + H2O (R03457, EC 4.2.1.19). Catalysed by imidazoleglycerol-phosphate dehydratase / histidinol-phosphatase: hisB (XPG1_2251).
(7) 3-(Imidazol-4-yl)-2-oxopropyl phosphate => L-Histidinol phosphate. L-Histidinol phosphate + 2-Oxoglutarate <=> 3-(Imidazol-4-yl)-2-oxopropyl phosphate + L-Glutamate (R03243, EC 2.6.1.9). Catalysed by histidinol-phosphate aminotransferase: hisC (XPG1_2250).
(8) L-Histidinol phosphate => L-Histidinol. L-Histidinol phosphate + H2O <=> L-Histidinol + Orthophosphate (R03013, EC 3.1.3.15). Catalysed by imidazoleglycerol-phosphate dehydratase / histidinol-phosphatase: hisB; histidinol-phosphatase: XPG1_2384.
(9) L-Histidinol => L-Histidinal. L-Histidinol + NAD+ <=> L-Histidinal + NADH + H+ (R03012, EC 1.1.1.23). Catalysed by histidinol dehydrogenase: hisD (XPG1_2249).
(10) L-Histidinal => L-Histidine. L-Histidinal + H2O + NAD+ <=> L-Histidine + NADH + H+ (R01163, EC 1.1.1.23). Catalysed by histidinol dehydrogenase: hisD.

Shikimate pathway, phosphoenolpyruvate + erythrose-4P => chorismate (module M00022, complete in this genome)
(1) Phosphoenolpyruvate + D-Erythrose 4-phosphate => 2-Dehydro-3-deoxy-D-arabino-heptonate 7-phosphate. Phosphoenolpyruvate + D-Erythrose 4-phosphate + H2O <=> 2-Dehydro-3-deoxy-D-arabino-heptonate 7-phosphate + Orthophosphate (R01826, EC 2.5.1.54). Catalysed by 3-deoxy-7-phosphoheptulonate synthase: aroH (XPG1_1563), aroG (XPG1_2340), aroF (XPG1_2475).
(2) 2-Dehydro-3-deoxy-D-arabino-heptonate 7-phosphate => 3-Dehydroquinate. 2-Dehydro-3-deoxy-D-arabino-heptonate 7-phosphate <=> 3-Dehydroquinate + Orthophosphate (R03083, EC 4.2.3.4). Catalysed by 3-dehydroquinate synthase: aroB (XPG1_0047).
(3) 3-Dehydroquinate => 3-Dehydroshikimate. 3-Dehydroquinate <=> 3-Dehydroshikimate + H2O (R03084, EC 4.2.1.10). Catalysed by 3-dehydroquinate dehydratase II: aroQ (XPG1_3336).
(4) 3-Dehydroshikimate => Shikimate. Shikimate + NADP+ <=> 3-Dehydroshikimate + NADPH + H+ (R02413, EC 1.1.1.25). Catalysed by shikimate dehydrogenase: aroE (XPG1_3507).
(5) Shikimate => Shikimate 3-phosphate. ATP + Shikimate <=> ADP + Shikimate 3-phosphate (R02412, EC 2.7.1.71). Catalysed by shikimate kinase: aroK (XPG1_0048), aroL (XPG1_2492).
(6) Shikimate 3-phosphate => 5-O-(1-Carboxyvinyl)-3-phosphoshikimate. Phosphoenolpyruvate + Shikimate 3-phosphate <=> Orthophosphate + 5-O-(1-Carboxyvinyl)-3-phosphoshikimate (R03460, EC 2.5.1.19). Catalysed by 3-phosphoshikimate 1-carboxyvinyltransferase: aroA (XPG1_2204).
(7) 5-O-(1-Carboxyvinyl)-3-phosphoshikimate => Chorismate. 5-O-(1-Carboxyvinyl)-3-phosphoshikimate <=> Chorismate + Orthophosphate (R01714, EC 4.2.3.5). Catalysed by chorismate synthase: aroC (XPG1_1183).

Tryptophan biosynthesis, chorismate => tryptophan (module M00023, complete in this genome)
(1) Chorismate => Anthranilate. Chorismate + Ammonia <=> Anthranilate + Pyruvate + H2O (R00985, EC 4.1.3.27). Catalysed by anthranilate synthase component I: trpE (XPG1_1668); anthranilate synthase component II: trpG (XPG1_1667). Alternatively: Chorismate + L-Glutamine <=> Anthranilate + Pyruvate + L-Glutamate (R00986, EC 4.1.3.27). Catalysed by anthranilate synthase component I: trpE; anthranilate synthase component II: trpG.
(2) Anthranilate => N-(5-Phospho-D-ribosyl)anthranilate. N-(5-Phospho-D-ribosyl)anthranilate + Diphosphate <=> Anthranilate + 5-Phospho-alpha-D-ribose 1-diphosphate (R01073, EC 2.4.2.18). Catalysed by anthranilate phosphoribosyltransferase: trpD (XPG1_1666).
(3) N-(5-Phospho-D-ribosyl)anthranilate <=> 1-(2-Carboxyphenylamino)-1-deoxy-D-ribulose 5-phosphate (R03509, EC 5.3.1.24). Catalysed by indole-3-glycerol phosphate synthase / phosphoribosylanthranilate isomerase: trpC (XPG1_1665).
(4) 1-(2-Carboxyphenylamino)-1-deoxy-D-ribulose 5-phosphate => Indoleglycerol phosphate. 1-(2-Carboxyphenylamino)-1-deoxy-D-ribulose 5-phosphate <=> Indoleglycerol phosphate + CO2 + H2O (R03508, EC 4.1.1.48). Catalysed by indole-3-glycerol phosphate synthase / phosphoribosylanthranilate isomerase: trpC.
(5) Indoleglycerol phosphate => L-Tryptophan. L-Serine + Indoleglycerol phosphate <=> L-Tryptophan + D-Glyceraldehyde 3-phosphate + H2O (R02722, EC 4.2.1.20). Catalysed by tryptophan synthase alpha chain: trpA (XPG1_1663); tryptophan synthase beta chain: trpB (XPG1_1664).

Glycolysis, core module involving three-carbon compounds (module M00002, complete in this genome)
(1) Glycerone phosphate <=> D-Glyceraldehyde 3-phosphate. D-Glyceraldehyde 3-phosphate <=> Glycerone phosphate (R01015, EC 5.3.1.1). Catalysed by triosephosphate isomerase (TIM): tpiA (XPG1_3592).
(2) D-Glyceraldehyde 3-phosphate <=> 3-Phospho-D-glyceroyl phosphate. D-Glyceraldehyde 3-phosphate + Orthophosphate + NAD+ <=> 3-Phospho-D-glyceroyl phosphate + NADH + H+ (R01061, EC 1.2.1.12). Catalysed by glyceraldehyde 3-phosphate dehydrogenase (phosphorylating): gapA (XPG1_1626).
(3) 3-Phospho-D-glyceroyl phosphate <=> 3-Phospho-D-glycerate. ATP + 3-Phospho-D-glycerate <=> ADP + 3-Phospho-D-glyceroyl phosphate (R01512, EC 2.7.2.3). Catalysed by phosphoglycerate kinase: pgk (XPG1_0287).
(4) 3-Phospho-D-glycerate <=> 2-Phospho-D-glycerate. 2-Phospho-D-glycerate <=> 3-Phospho-D-glycerate (R01518, EC 5.4.2.11). Catalysed by 2,3-bisphosphoglycerate-dependent phosphoglycerate mutase: gpmA (XPG1_2337); 2,3-bisphosphoglycerate-dependent phosphoglycerate mutase: gpmB (XPG1_2811).
(5) 2-Phospho-D-glycerate <=> Phosphoenolpyruvate. 2-Phospho-D-glycerate <=> Phosphoenolpyruvate + H2O (R00658, EC 4.2.1.11). Catalysed by enolase 1/2/3: eno (XPG1_0636).
(6) Phosphoenolpyruvate => Pyruvate. ATP + Pyruvate <=> ADP + Phosphoenolpyruvate (R00200, EC 2.7.1.40). Catalysed by pyruvate kinase: pykF (XPG1_1574), pykA (XPG1_1802).

Pentose phosphate pathway, non-oxidative phase, fructose-6P => ribose-5P (module M00007, complete in this genome)
(1) D-Fructose 6-phosphate + D-Glyceraldehyde 3-phosphate <=> D-Erythrose 4-phosphate + D-Xylulose 5-phosphate (R01067, EC 2.2.1.1). Catalysed by transketolase: tktA (XPG1_0284).
(2) D-Erythrose 4-phosphate + D-Fructose 6-phosphate <=> Sedoheptulose 7-phosphate + D-Glyceraldehyde 3-phosphate. Sedoheptulose 7-phosphate + D-Glyceraldehyde 3-phosphate <=> D-Erythrose 4-phosphate + D-Fructose 6-phosphate (R08575, EC 2.2.1.2). Catalysed by transaldolase: tal (XPG1_2819).
(3) Sedoheptulose 7-phosphate + D-Glyceraldehyde 3-phosphate <=> D-Ribose 5-phosphate + D-Xylulose 5-phosphate (R01641, EC 2.2.1.1). Catalysed by transketolase: tktA.
(4) D-Xylulose 5-phosphate <=> D-Ribulose 5-phosphate. D-Ribulose 5-phosphate <=> D-Xylulose 5-phosphate (R01529, EC 5.1.3.1). Catalysed by ribulose-phosphate 3-epimerase: rpe (XPG1_0044).
(5) D-Ribulose 5-phosphate <=> D-Ribose 5-phosphate. D-Ribose 5-phosphate <=> D-Ribulose 5-phosphate (R01056, EC 5.3.1.6). Catalysed by ribose 5-phosphate isomerase A: rpiA (XPG1_0735).

Serine biosynthesis, glycerate-3P => serine (module M00020, complete in this genome)
(1) 3-Phospho-D-glycerate <=> 3-Phosphonooxypyruvate. 3-Phospho-D-glycerate + NAD+ <=> 3-Phosphonooxypyruvate + NADH + H+ (R01513, EC 1.1.1.95). Catalysed by D-3-phosphoglycerate dehydrogenase / 2-oxoglutarate reductase: serA (XPG1_0736).
(2) 3-Phosphonooxypyruvate <=> O-Phospho-L-serine. O-Phospho-L-serine + 2-Oxoglutarate <=> 3-Phosphonooxypyruvate + L-Glutamate (R04173, EC 2.6.1.52). Catalysed by phosphoserine aminotransferase: serC (XPG1_2205).
(3) O-Phospho-L-serine => L-Serine. O-Phospho-L-serine + H2O <=> L-Serine + Orthophosphate (R00582, EC 3.1.3.3). Catalysed by phosphoserine phosphatase: serB (XPG1_2976).

Phenylalanine biosynthesis, chorismate => phenylpyruvate => phenylalanine (module M00024, complete in this genome)
(1) Chorismate <=> Prephenate (R01715, EC 5.4.99.5). Catalysed by chorismate mutase / prephenate dehydratase: pheA (XPG1_2730); chorismate mutase / prephenate dehydrogenase: tyrA (XPG1_2474).
(2) Prephenate => Phenylpyruvate. Prephenate <=> Phenylpyruvate + H2O + CO2 (R01373, EC 4.2.1.51). Catalysed by chorismate mutase / prephenate dehydratase: pheA.
(3) Phenylpyruvate => L-Phenylalanine. L-Phenylalanine + 2-Oxoglutarate <=> Phenylpyruvate + L-Glutamate (R00694, EC 2.6.1.1, 2.6.1.57, 2.6.1.9). Catalysed by aspartate aminotransferase: aspC (XPG1_2181); histidinol-phosphate aminotransferase: hisC; aromatic-amino-acid transaminase: tyrB (XPG1_3110).

Tyrosine biosynthesis, chorismate => HPP => tyrosine (module M00025, complete in this genome)
(1) Chorismate => Prephenate. Reaction R01715 (pheA, tyrA), as in step 1 of module M00024.
(2) Prephenate => 3-(4-Hydroxyphenyl)pyruvate. Prephenate + NAD+ <=> 3-(4-Hydroxyphenyl)pyruvate + CO2 + NADH + H+ (R01728, EC 1.3.1.12). Catalysed by chorismate mutase / prephenate dehydrogenase: tyrA.
(3) 3-(4-Hydroxyphenyl)pyruvate => L-Tyrosine. L-Tyrosine + 2-Oxoglutarate <=> 3-(4-Hydroxyphenyl)pyruvate + L-Glutamate (R00734, EC 2.6.1.1, 2.6.1.57, 2.6.1.9). Catalysed by aspartate aminotransferase: aspC; histidinol-phosphate aminotransferase: hisC; aromatic-amino-acid transaminase: tyrB.

Citrate cycle, first carbon oxidation, oxaloacetate => 2-oxoglutarate (module M00010, complete in this genome)
(1) Oxaloacetate + Acetyl-CoA => Citrate. Citrate + CoA <=> Acetyl-CoA + H2O + Oxaloacetate (R00351, EC 2.3.3.1, 2.3.3.5). Catalysed by citrate synthase: gltA (XPG1_2365); 2-methylcitrate synthase: prpC (XPG1_0852).
(2) Citrate => Isocitrate. Citrate <=> cis-Aconitate + H2O (R01325, EC 4.2.1.3). Catalysed by aconitate hydratase 2 / 2-methylisocitrate dehydratase: acnB (XPG1_0730); aconitate hydratase A / 2-methylisocitrate dehydratase: acnA (XPG1_1679). Then: Isocitrate <=> cis-Aconitate + H2O (R01900, EC 4.2.1.3). Catalysed by aconitate hydratase 2 / 2-methylisocitrate dehydratase: acnB; aconitate hydratase A / 2-methylisocitrate dehydratase: acnA. Alternatively: Citrate <=> Isocitrate (R01324, EC 4.2.1.3). Catalysed by aconitate hydratase 2 / 2-methylisocitrate dehydratase: acnB; aconitate hydratase A / 2-methylisocitrate dehydratase: acnA.
(3) Isocitrate => 2-Oxoglutarate. Isocitrate + NADP+ <=> Oxalosuccinate + NADPH + H+ (R01899, EC 1.1.1.42). Catalysed by isocitrate dehydrogenase: icd (XPG1_1359). Then: Oxalosuccinate <=> 2-Oxoglutarate + CO2 (R00268, EC 1.1.1.42). Catalysed by isocitrate dehydrogenase: icd. Alternatively: Isocitrate + NADP+ <=> 2-Oxoglutarate + CO2 + NADPH + H+ (R00267, EC 1.1.1.42). Catalysed by isocitrate dehydrogenase: icd.

Proline biosynthesis, glutamate => proline (module M00015, complete in this genome)
(1) L-Glutamate => L-Glutamyl 5-phosphate. ATP + L-Glutamate <=> ADP + L-Glutamyl 5-phosphate (R00239, EC 2.7.2.11). Catalysed by glutamate 5-kinase: proB (XPG1_2494).
(2) L-Glutamyl 5-phosphate => L-Glutamate 5-semialdehyde. L-Glutamate 5-semialdehyde + Orthophosphate + NADP+ <=> L-Glutamyl 5-phosphate + NADPH + H+ (R03313, EC 1.2.1.41). Catalysed by glutamate-5-semialdehyde dehydrogenase: proA (XPG1_2493).
(3) L-Glutamate 5-semialdehyde => (S)-1-Pyrroline-5-carboxylate. L-Glutamate 5-semialdehyde <=> (S)-1-Pyrroline-5-carboxylate + H2O (R03314). Non-enzymatic.
(4) (S)-1-Pyrroline-5-carboxylate => L-Proline. L-Proline + NADP+ <=> (S)-1-Pyrroline-5-carboxylate + NADPH + H+ (R01251, EC 1.5.1.2). Catalysed by pyrroline-5-carboxylate reductase: proC (XPG1_2536).

Arginine biosynthesis, ornithine => arginine (module M00844, complete in this genome)
(1) Carbamoyl phosphate + L-Ornithine => L-Citrulline. Carbamoyl phosphate + L-Ornithine <=> Orthophosphate + L-Citrulline (R01398, EC 2.1.3.3). Catalysed by ornithine carbamoyltransferase: argI (XPG1_3365).
(2) L-Citrulline + L-Aspartate => N-(L-Arginino)succinate. ATP + L-Citrulline + L-Aspartate <=> AMP + Diphosphate + N-(L-Arginino)succinate (R01954, EC 6.3.4.5). Catalysed by argininosuccinate synthase: argG (XPG1_3569).
(3) N-(L-Arginino)succinate => L-Arginine + Fumarate. N-(L-Arginino)succinate <=> Fumarate + L-Arginine (R01086, EC 4.3.2.1). Catalysed by argininosuccinate lyase: argH (XPG1_3568).

Cysteine biosynthesis, serine => cysteine (module M00021, complete in this genome)
(1) L-Serine => O-Acetyl-L-serine. L-Serine + Acetyl-CoA <=> O-Acetyl-L-serine + CoA (R00586, EC 2.3.1.30). Catalysed by serine O-acetyltransferase: cysE (XPG1_3619).
(2) O-Acetyl-L-serine + Hydrogen sulfide => L-Cysteine. O-Acetyl-L-serine + Hydrogen sulfide <=> L-Cysteine + Acetate (R00897, EC 2.5.1.47). Catalysed by cysteine synthase: XPG1_0471, cysK (XPG1_1149).

Cysteine biosynthesis, homocysteine + serine => cysteine (module M00338, complete in this genome)
(1) L-Serine + L-Homocysteine => L-Cystathionine. L-Serine + L-Homocysteine <=> L-Cystathionine + H2O (R01290, EC 4.2.1.22). Catalysed by cystathionine beta-synthase: XPG1_0659.
(2) L-Cystathionine => L-Cysteine. L-Cystathionine + H2O <=> L-Cysteine + Ammonia + 2-Oxobutanoate (R01001, EC 4.4.1.1). Catalysed by cystathionine gamma-lyase: metC (XPG1_0660), metC (XPG1_3366).

Lysine biosynthesis, succinyl-DAP pathway, aspartate => lysine (module M00016, partly present)
(1) L-Aspartate => 4-Phospho-L-aspartate. Reaction R00480 (lysC, thrA, metL), as in step 1 of module M00017.
(2) 4-Phospho-L-aspartate => L-Aspartate 4-semialdehyde. Reaction R02291 (asd), as in step 2 of module M00017.
(3) L-Aspartate 4-semialdehyde => (2S,4S)-4-Hydroxy-2,3,4,5-tetrahydrodipicolinate. L-Aspartate 4-semialdehyde + Pyruvate <=> (2S,4S)-4-Hydroxy-2,3,4,5-tetrahydrodipicolinate + H2O (R10147, EC 4.3.3.7). Catalysed by 4-hydroxy-tetrahydrodipicolinate synthase: dapA (XPG1_1461).
(4) (2S,4S)-4-Hydroxy-2,3,4,5-tetrahydrodipicolinate => 2,3,4,5-Tetrahydrodipicolinate. 2,3,4,5-Tetrahydrodipicolinate + NAD+ + H2O <=> (2S,4S)-4-Hydroxy-2,3,4,5-tetrahydrodipicolinate + NADH + H+ (R04198, EC 1.17.1.8). Catalysed by 4-hydroxy-tetrahydrodipicolinate reductase: dapB (XPG1_2837). Alternatively: 2,3,4,5-Tetrahydrodipicolinate + NADP+ + H2O <=> (2S,4S)-4-Hydroxy-2,3,4,5-tetrahydrodipicolinate + NADPH + H+ (R04199, EC 1.17.1.8). Catalysed by 4-hydroxy-tetrahydrodipicolinate reductase: dapB.
(5) 2,3,4,5-Tetrahydrodipicolinate => N-Succinyl-2-L-amino-6-oxoheptanedioate. Succinyl-CoA + 2,3,4,5-Tetrahydrodipicolinate + H2O <=> CoA + N-Succinyl-2-L-amino-6-oxoheptanedioate (R04365, EC 2.3.1.117). Catalysed by 2,3,4,5-tetrahydropyridine-2,6-dicarboxylate N-succinyltransferase: dapD (XPG1_2972).
(6) N-Succinyl-2-L-amino-6-oxoheptanedioate => N-Succinyl-LL-2,6-diaminoheptanedioate. Reaction R04475. No gene is listed for this step.
(7) N-Succinyl-LL-2,6-diaminoheptanedioate => LL-2,6-Diaminoheptanedioate. N-Succinyl-LL-2,6-diaminoheptanedioate + H2O <=> Succinate + LL-2,6-Diaminoheptanedioate (R02734, EC 3.5.1.18). Catalysed by succinyl-diaminopimelate desuccinylase: dapE (XPG1_1472).
(8) LL-2,6-Diaminoheptanedioate <=> meso-2,6-Diaminoheptanedioate (R02735, EC 5.1.1.7). Catalysed by diaminopimelate epimerase: dapF (XPG1_3462).
(9) meso-2,6-Diaminoheptanedioate => L-Lysine. meso-2,6-Diaminoheptanedioate <=> L-Lysine + CO2 (R00451, EC 4.1.1.20). Catalysed by diaminopimelate decarboxylase: lysA (XPG1_2523).

Arginine biosynthesis, glutamate => acetylcitrulline => arginine (module M00845, partly present)
(1) L-Glutamate => N-Acetyl-L-glutamate. Acetyl-CoA + L-Glutamate <=> CoA + N-Acetyl-L-glutamate (R00259, EC 2.3.1.1). Catalysed by amino-acid N-acetyltransferase: argA (XPG1_0271).
(2) N-Acetyl-L-glutamate => N-Acetyl-L-glutamate 5-phosphate. ATP + N-Acetyl-L-glutamate <=> ADP + N-Acetyl-L-glutamate 5-phosphate (R02649, EC 2.7.2.8). Catalysed by acetylglutamate kinase: argB (XPG1_3570).
(3) N-Acetyl-L-glutamate 5-phosphate => N-Acetyl-L-glutamate 5-semialdehyde. N-Acetyl-L-glutamate 5-semialdehyde + Orthophosphate + NADP+ <=> N-Acetyl-L-glutamate 5-phosphate + NADPH + H+ (R03443, EC 1.2.1.38). Catalysed by N-acetyl-gamma-glutamyl-phosphate reductase: argC (XPG1_3571).
(4) N-Acetyl-L-glutamate 5-semialdehyde => N-Acetylornithine. Reaction R02283. No gene is listed for this step.
(5) N-Acetylornithine + Carbamoyl phosphate => N-Acetyl-L-citrulline. Reaction R07245. No gene is listed for this step.
(6) N-Acetyl-L-citrulline => L-Citrulline. N-Acetyl-L-citrulline + H2O <=> Acetate + L-Citrulline (R09107, EC 3.5.1.16). Catalysed by acetylornithine deacetylase: argE (XPG1_3572).
(7) L-Citrulline + L-Aspartate => N-(L-Arginino)succinate. Reaction R01954 (argG), as in step 2 of module M00844.
(8) N-(L-Arginino)succinate => L-Arginine + Fumarate. Reaction R01086 (argH), as in step 3 of module M00844.

Isoleucine biosynthesis, pyruvate => 2-oxobutanoate (module M00535, partly present)
(1) Pyruvate => (R)-2-Methylmalate. Reaction R07399. No gene is listed for this step.
(2) (R)-2-Methylmalate => 2-Methylmaleate. (R)-2-Methylmalate <=> 2-Methylmaleate + H2O (R03896, EC 4.2.1.35). Catalysed by 3-isopropylmalate/(R)-2-methylmalate dehydratase large subunit: IIL (XPG1_2541); 3-isopropylmalate/(R)-2-methylmalate dehydratase small subunit: leuD (XPG1_2540).
(3) 2-Methylmaleate => D-erythro-3-Methylmalate. 2-Methylmaleate + H2O <=> D-erythro-3-Methylmalate (R03898, EC 4.2.1.35). Catalysed by 3-isopropylmalate/(R)-2-methylmalate dehydratase large subunit: IIL; 3-isopropylmalate/(R)-2-methylmalate dehydratase small subunit: leuD.
(4) D-erythro-3-Methylmalate => 2-Oxobutanoate. 2-Oxobutanoate + CO2 + NADH + H+ <=> D-erythro-3-Methylmalate + NAD+ (R00994, EC 1.1.1.85). Catalysed by 3-isopropylmalate dehydrogenase: leuB (XPG1_0663).

Formaldehyde assimilation, ribulose monophosphate pathway (module M00345, partly present)
(1) D-Ribulose 5-phosphate + Formaldehyde <=> D-arabino-Hex-3-ulose 6-phosphate. Reaction R05338. No gene is listed for this step.
(2) D-arabino-Hex-3-ulose 6-phosphate <=> D-Fructose 6-phosphate. Reaction R05339. No gene is listed for this step.
(3) D-Fructose 6-phosphate <=> D-Fructose 1,6-bisphosphate. ATP + D-Fructose 6-phosphate <=> ADP + D-Fructose 1,6-bisphosphate (R00756, EC 2.7.1.11). Catalysed by 6-phosphofructokinase 1: pfkA (XPG1_3595).
(4) D-Fructose 1,6-bisphosphate <=> D-Glyceraldehyde 3-phosphate. D-Fructose 1,6-bisphosphate <=> Glycerone phosphate + D-Glyceraldehyde 3-phosphate (R01068, EC 4.1.2.13). Catalysed by fructose-bisphosphate aldolase, class II: fba (XPG1_0288); fructose-bisphosphate aldolase, class I: fbaB (XPG1_1439).

Further reactions
* L-Threonine => 2-Oxobutanoate. L-Threonine <=> 2-Oxobutanoate + Ammonia (R00996, EC 4.3.1.19). Catalysed by threonine dehydratase: ilvA (XPG1_3492); L-serine/L-threonine ammonia-lyase: sds (XPG1_2397).
* L-Methionine => S-Adenosyl-L-methionine. Orthophosphate + Diphosphate + S-Adenosyl-L-methionine <=> ATP + L-Methionine + H2O (R00177, EC 2.5.1.6). Catalysed by S-adenosylmethionine synthetase: metK (XPG1_0641).
* S-Adenosyl-L-homocysteine => S-Ribosyl-L-homocysteine. S-Adenosyl-L-homocysteine + H2O <=> S-Ribosyl-L-homocysteine + Adenine (R00194, EC 3.2.2.9). Catalysed by adenosylhomocysteine nucleosidase: mtnN (XPG1_0629).
* N-Acetylornithine => L-Ornithine. N-Acetylornithine + H2O <=> Acetate + L-Ornithine (R00669, EC 3.5.1.16). Catalysed by acetylornithine deacetylase: argE.
* O-Phospho-L-homoserine => L-Threonine. O-Phospho-L-homoserine + H2O <=> L-Threonine + Orthophosphate (R01466, EC 4.2.3.1). Catalysed by threonine synthase: thrC (XPG1_2817).
* Prephenate => L-Arogenate. Oxaloacetate + L-Arogenate <=> L-Aspartate + Prephenate (R01731, EC 2.6.1.57). Catalysed by aromatic-amino-acid transaminase: tyrB.
* L-Arogenate => L-Phenylalanine. L-Arogenate <=> L-Phenylalanine + H2O + CO2 (R00691, EC 4.2.1.51). Catalysed by chorismate mutase / prephenate dehydratase: pheA.
* D-Ribose 5-phosphate => 5-Phospho-alpha-D-ribose 1-diphosphate. ATP + D-Ribose 5-phosphate <=> AMP + 5-Phospho-alpha-D-ribose 1-diphosphate (R01049, EC 2.7.6.1). Catalysed by ribose-phosphate pyrophosphokinase: prs (XPG1_1893).
* 3-Methyl-2-oxobutanoic acid => alpha-Isopropylmalate. alpha-Isopropylmalate + CoA <=> Acetyl-CoA + 3-Methyl-2-oxobutanoic acid + H2O (R01213, EC 2.3.3.13). Catalysed by 2-isopropylmalate synthase: leuA (XPG1_0664), XPG1_1180.
* alpha-Isopropylmalate => (2R,3S)-3-Isopropylmalate. (2R,3S)-3-Isopropylmalate <=> alpha-Isopropylmalate (R10170, EC 4.2.1.33). Catalysed by 3-isopropylmalate/(R)-2-methylmalate dehydratase large subunit: IIL; 3-isopropylmalate/(R)-2-methylmalate dehydratase small subunit: leuD.
* (2R,3S)-3-Isopropylmalate => 4-Methyl-2-oxopentanoate. (2R,3S)-3-Isopropylmalate + NAD+ <=> 4-Methyl-2-oxopentanoate + CO2 + NADH + H+ (R10052, EC 1.1.1.85). Catalysed by 3-isopropylmalate dehydrogenase: leuB.
* L-Aspartate <=> Oxaloacetate. L-Aspartate + 2-Oxoglutarate <=> Oxaloacetate + L-Glutamate (R00355, EC 2.6.1.1). Catalysed by aspartate aminotransferase: aspC.
* L-Aspartate => L-Asparagine. ATP + L-Aspartate + Ammonia <=> AMP + Diphosphate + L-Asparagine (R00483, EC 6.3.1.1). Catalysed by aspartate--ammonia ligase: asnA (XPG1_0027).
* L-Glutamate => L-Glutamine. ATP + L-Glutamate + Ammonia <=> ADP + Orthophosphate + L-Glutamine (R00253, EC 6.3.1.2). Catalysed by glutamine synthetase: glnA (XPG1_0162).
* L-Glutamine => L-Glutamate. 2 L-Glutamate + NADP+ <=> L-Glutamine + 2-Oxoglutarate + NADPH + H+ (R00114, EC 1.4.1.13). Catalysed by glutamate synthase (NADPH) large chain: gltB (XPG1_3284); glutamate synthase (NADPH) small chain: gltD (XPG1_3285).
* Glycine <=> L-Serine. 5,10-Methylenetetrahydrofolate + Glycine + H2O <=> Tetrahydrofolate + L-Serine (R00945, EC 2.1.2.1). Catalysed by glycine hydroxymethyltransferase: glyA (XPG1_1067).
* L-Serine => Pyruvate. L-Serine <=> Pyruvate + Ammonia (R00220, EC 4.3.1.17, 4.3.1.19). Catalysed by L-serine dehydratase: sdaA (XPG1_1509); threonine dehydratase: ilvA; L-serine/L-threonine ammonia-lyase: sds.
* 2-Oxoglutarate <=> L-Glutamate. L-Alanine + 2-Oxoglutarate <=> Pyruvate + L-Glutamate (R00258, EC 2.6.1.2). Catalysed by alanine-synthesizing transaminase: yfbQ (XPG1_1228).
* (S)-1-Pyrroline-5-carboxylate => L-Proline. L-Proline + NAD+ <=> (S)-1-Pyrroline-5-carboxylate + NADH + H+ (R01248, EC 1.5.1.2). Catalysed by pyrroline-5-carboxylate reductase: proC.
* O-Phospho-L-serine => L-Cysteine. O-Phospho-L-serine + Hydrogen sulfide <=> L-Cysteine + Orthophosphate (R07274, EC 2.5.1.47). Catalysed by cysteine synthase: XPG1_0471, cysK.
* O-Acetyl-L-serine => S-Sulfo-L-cysteine. O-Acetyl-L-serine + Thiosulfate <=> S-Sulfo-L-cysteine + Acetate (R03132, EC 2.5.1.144). Catalysed by S-sulfo-L-cysteine synthase (O-acetyl-L-serine-dependent): cysM (XPG1_1143).
* L-Histidinol => L-Histidine. L-Histidinol + 2 NAD+ + H2O <=> L-Histidine + 2 NADH + 2 H+ (R01158, EC 1.1.1.23). Catalysed by histidinol dehydrogenase: hisD.
* L-Leucine <=> 4-Methyl-2-oxopentanoate. L-Leucine + 2-Oxoglutarate <=> 4-Methyl-2-oxopentanoate + L-Glutamate (R01090, EC 2.6.1.42). Catalysed by branched-chain amino acid aminotransferase: ilvE.

Modules complete in this genome
* Valine/isoleucine biosynthesis, pyruvate => valine / 2-oxobutanoate => isoleucine (M00019)
* Serine biosynthesis, glycerate-3P => serine (M00020)
* Cysteine biosynthesis, serine => cysteine (M00021)
* Shikimate pathway, phosphoenolpyruvate + erythrose-4P => chorismate (M00022)
* Tryptophan biosynthesis, chorismate => tryptophan (M00023)
* Phenylalanine biosynthesis, chorismate => phenylpyruvate => phenylalanine (M00024)
* Tyrosine biosynthesis, chorismate => HPP => tyrosine (M00025)
* Histidine biosynthesis, PRPP => histidine (M00026)
* Cysteine biosynthesis, homocysteine + serine => cysteine (M00338)
* Citrate cycle, first carbon oxidation, oxaloacetate => 2-oxoglutarate (M00010)
* Glycolysis, core module involving three-carbon compounds (M00002)
* PRPP biosynthesis, ribose-5P => PRPP (M00005)
* Pentose phosphate pathway, non-oxidative phase, fructose-6P => ribose-5P (M00007)
* Proline biosynthesis, glutamate => proline (M00015)
* Methionine biosynthesis, aspartate => homoserine => methionine (M00017)
* Threonine biosynthesis, aspartate => homoserine => threonine (M00018)
* Isoleucine biosynthesis, threonine => 2-oxobutanoate => isoleucine (M00570)
* Leucine biosynthesis, 2-oxoisovalerate => 2-oxoisocaproate (M00432)
* Arginine biosynthesis, ornithine => arginine (M00844)
